Histidine metabolism in Enterobacter cloacae (strain SCF1)
Subsystem of Path2Models BMID000000141500, a genome-scale metabolic model of Enterobacter cloacae (strain SCF1). It holds 20 reactions and 27 genes.
The model assigns no subsystems; reactions are grouped by the KEGG pathway of their KEGG reaction, so a group may be only a fragment of its pathway. Arrows are two-way because the pipeline did not curate directions.

- H(+) + H2O + 4-Imidazolone-5-propanoate <=> H(+) + N-formimidoyl-L-glutamate(1-) in the intracellular. 4-imidazolone-5-propanoate amidohydrolase (EC 3.5.2.7), encoded by Entcl_3058 or MetaCyc_GH9V_3110_MONOMER.
- H2O + N-formimidoyl-L-glutamate(1-) <=> formamide + L-glutamate in the intracellular. N-Formimino-L-glutamate formiminohydrolase (EC 3.5.3.8), encoded by Entcl_3057 or MetaCyc_GH9V_3109_MONOMER.
- 3-(imidazol-4-yl)-2-oxopropyl phosphate(2-) + L-glutamate <=> L-histidinol phosphate(1-) + 2-oxoglutarate in the intracellular. 5-Amino-2-oxopentanoate:2-oxoglutarate aminotransferase (EC 2.6.1.9), encoded by Entcl_1672 or MetaCyc_GH9V_1708_MONOMER.
- H(+) + H2O + 4-oxoglutaramate <=> H(+) + NH4(+) + 2-oxoglutarate in the intracellular. R00270, no gene assigned.
- NH4(+) + trans-urocanate <=> L-histidine zwitterion in the intracellular. L-histidine ammonia-lyase (urocanate-forming) (EC 4.3.1.3), encoded by Entcl_2018 or Entcl_3054 or MetaCyc_GH9V_2062_MONOMER or MetaCyc_GH9V_3106_MONOMER.
- H2O + L-histidinal + NAD(+) <=> 2 H(+) + NADH(2-) + L-histidine zwitterion in the intracellular. L-histidinal:NAD+ oxidoreductase (EC 1.1.1.23), encoded by Entcl_1673 or MetaCyc_GH9V_1709_MONOMER.
- 2 H(+) + NADH(2-) + imidazole-4-acetate <=> imidazole-4-acetaldehyde + H2O + NAD(+) in the intracellular. Imidazole acetaldehyde:NAD+ oxidoreductase (EC 1.2.1.3), encoded by Entcl_0755 or Entcl_2778.
- H(+) + NADH(2-) + L-histidinal <=> L-histidinol(1+) + NAD(+) in the intracellular. L-Histidinol:NAD+ oxidoreductase (EC 1.1.1.23), encoded by Entcl_1673 or MetaCyc_GH9V_1709_MONOMER.
- L-histidinol(1+) + phosphate <=> L-histidinol phosphate(1-) + H2O in the intracellular. L-Histidinol-phosphate phosphohydrolase (EC 3.1.3.15), encoded by Entcl_1671 or MetaCyc_GH9V_1707_MONOMER.
- H2O + N-formimidoyl-L-glutamate(1-) <=> N-formyl-L-glutamate(2-) + NH4(+) in the intracellular. N-Formimino-L-glutamate iminohydrolase (EC 3.5.3.13), no gene assigned.
- formate + L-glutamate <=> N-formyl-L-glutamate(2-) + H2O in the intracellular. N-Formyl-L-glutamate amidohydrolase (EC 3.5.1.68), no gene assigned.
- H(+) + D-erythro-1-(imidazol-4-yl)glycerol 3-phosphate(2-) + 5-amino-1-(5-phospho-D-ribosyl)imidazole-4-carboxamide(2-) + L-glutamate <=> 5-[(5-phospho-1-deoxy-D-ribulos-1-ylimino)methylamino]-1-(5-phospho-D-ribosyl)imidazole-4-carboxamide + L-glutamine zwitterion in the intracellular. R04558 (EC 2.4.2.-, 4.1.3.-), encoded by Entcl_1668 or Entcl_1670 or MetaCyc_GH9V_1704_MONOMER.
- 1-(5-phospho-D-ribosyl)-5-[(5-phospho-D-ribosylamino)methylideneamino]imidazole-4-carboxamide(4-) <=> 5-[(5-phospho-1-deoxy-D-ribulos-1-ylimino)methylamino]-1-(5-phospho-D-ribosyl)imidazole-4-carboxamide in the intracellular. N-(5'-Phospho-D-ribosylformimino)-5-amino-1- (5''-phospho-D-ribosyl)-4-imidazolecarboxamide ketol-isomerase (EC 5.3.1.16), encoded by Entcl_1669 or MetaCyc_GH9V_1705_MONOMER.
- L-glutamate + 5-formimidoyltetrahydrofolate(2-) <=> N-formimidoyl-L-glutamate(1-) + (6S)-5,6,7,8-tetrahydrofolate in the intracellular. 5-Formiminotetrahydrofolate:L-glutamate N-formiminotransferase (EC 2.1.2.5, 4.3.1.4), encoded by Entcl_3057.
- H(+) + 4-Imidazolone-5-propanoate <=> H(+) + H2O + trans-urocanate in the intracellular. 4,5-Dihydro-4-oxo-5-imidazolepropanoate hydro-lyase (EC 4.2.1.49), encoded by Entcl_3055 or MetaCyc_GH9V_3107_MONOMER.
- ATP + 5-phosphoribosyl diphosphate <=> diphosphate(3-) + 1-(5-phospho-D-ribosyl)-ATP in the intracellular. 1-(5-phospho-D-ribosyl)-ATP:diphosphate phospho-alpha-D-ribosyl-transferase (EC 2.4.2.17), encoded by Entcl_1674 or MetaCyc_GH9V_1710_MONOMER.
- H(+) + diphosphate(3-) + 1-(5-phosphoribosyl)-5'-AMP <=> 1-(5-phospho-D-ribosyl)-ATP + H2O in the intracellular. Phosphoribosyl-ATP pyrophosphohydrolase (EC 3.6.1.31), encoded by Entcl_1667 or MetaCyc_GH9V_1703_MONOMER.
- 3-(imidazol-4-yl)-2-oxopropyl phosphate(2-) + H2O <=> D-erythro-1-(imidazol-4-yl)glycerol 3-phosphate(2-) in the intracellular. D-erythro-1-(Imidazol-4-yl)glycerol 3-phosphate hydro-lyase (EC 4.2.1.19), encoded by Entcl_1671 or MetaCyc_GH9V_1707_MONOMER.
- 1-(5-phospho-D-ribosyl)-5-[(5-phospho-D-ribosylamino)methylideneamino]imidazole-4-carboxamide(4-) <=> 1-(5-phosphoribosyl)-5'-AMP + H2O in the intracellular. 1-(5-phospho-D-ribosyl)-AMP 1,6-hydrolase (EC 3.5.4.19), encoded by Entcl_1667 or MetaCyc_GH9V_1703_MONOMER.
- H(+) + H2O + 4-Imidazolone-5-propanoate <=> H(+) + formyl-isoglutamine in the intracellular. R04282, no gene assigned.

Genes: Entcl_3057, MetaCyc_GH9V_3109_MONOMER, Entcl_3058, MetaCyc_GH9V_3110_MONOMER, Entcl_3055, MetaCyc_GH9V_3107_MONOMER, Entcl_2018, Entcl_3054, MetaCyc_GH9V_2062_MONOMER, MetaCyc_GH9V_3106_MONOMER, Entcl_0755, Entcl_2778, Entcl_1674, MetaCyc_GH9V_1710_MONOMER, Entcl_1673, MetaCyc_GH9V_1709_MONOMER, Entcl_1671, MetaCyc_GH9V_1707_MONOMER, Entcl_1672, MetaCyc_GH9V_1708_MONOMER, Entcl_1669, MetaCyc_GH9V_1705_MONOMER, Entcl_1667, MetaCyc_GH9V_1703_MONOMER, Entcl_1668, Entcl_1670, MetaCyc_GH9V_1704_MONOMER